Aminobacterium_colombiense_DSM_12261_SEED_model (Waschina/gapseqEval): Pyruvate metabolism
Organism: Aminobacterium colombiense DSM 12261
7 reactions and 8 genes.
The model file names no subsystems; reactions are grouped by the subsystem or pathway that their identifiers have in BiGG, VMH, KEGG or MetaCyc, so a group may be only a fragment of its pathway.

- Oxaloacetate + H+ => CO2 + Pyruvate in the cytosol_0. oxaloacetate carboxy lyase pyruvate forming (EC 1.1.1.38, 1.1.1.40, 4.1.1.112), encoded by fig|572547.3.peg.1603.
- H2O + ATP + Pyruvate => Phosphate + AMP + Phosphoenolpyruvate + 3 H+ in the cytosol_0. ATP:pyruvate,water phosphotransferase (EC 2.7.9.2), encoded by fig|572547.3.peg.792.
- ATP + Phosphate + Pyruvate <=> PPi + AMP + Phosphoenolpyruvate + 2 H+ in the cytosol_0. ATP pyruvate phosphate phosphotransferase (EC 2.7.9.1), encoded by fig|572547.3.peg.791.
- PPi + Acetate <=> Phosphate + Acetylphosphate in the cytosol_0. diphosphate acetate phosphotransferase (EC 2.7.2.12), encoded by fig|572547.3.peg.215.
- NADP + L-Malate => NADPH + CO2 + Pyruvate in the cytosol_0. (S)-Malate:NADP+ oxidoreductase(oxaloacetate-decarboxylating) (EC 1.1.1.40), encoded by fig|572547.3.peg.1860 or fig|572547.3.peg.142 or fig|572547.3.peg.1406.
- L-Lactate <=> Formate + Acetaldehyde in the cytosol_0. S lactate acetaldehyde lyase formate forming (EC 4.1.2.36), encoded by fig|572547.3.peg.1896.
- NAD + 2-Oxopropanal + H2O => 2 H+ + Pyruvate + NADH in the cytosol_0. Pyruvaldehyde:NAD+ oxidoreductase (EC 1.2.1.22, 1.2.1.23, 1.2.1.3), encoded by unknown gene.

Genes: fig|572547.3.peg.792, fig|572547.3.peg.1603, fig|572547.3.peg.791, fig|572547.3.peg.215, fig|572547.3.peg.1860, fig|572547.3.peg.142, fig|572547.3.peg.1406, fig|572547.3.peg.1896